Folate biosynthesis in Gardnerella vaginalis 6420B
Subsystem of 698954.3 (emmamglass/bacterialvaginosis_interactions), a genome-scale metabolic model of Gardnerella vaginalis 6420B. It holds 11 reactions and 8 genes.
The model file names no subsystems; reactions are grouped by the subsystem or pathway that their identifiers have in BiGG, VMH, KEGG or MetaCyc, so a group may be only a fragment of its pathway.
Gene identifiers with a prefix, such as gvg:HMPREF0421_20443, appear to be sequence matches in KEGG and can belong to other species.

reaction | equation | compartment | EC | gene rule | PMID
rxn30368_c: Dihydroneopterin Aldolase | Dihydroneopterin <=> Glycolaldehyde + 6-hydroxymethyl dihydropterin | cytosol | 4.1.2.25 | gvg:HMPREF0421_20443 or xya:ET471_03330 | -
rxn30396_c: 2-amino-4-hydroxy-6-hydroxymethyldihydropteridine diphosphokinase | 6-hydroxymethyl dihydropterin + ATP <=> 2-Amino-4-hydroxy-6-hydroxymethyl-7-8-dihydropteridinediphosphate + AMP + 2 H+ | cytosol | 2.7.6.3 | gvg:HMPREF0421_20443 or xya:ET471_03330 or gva:HMPREF0424_0664 | -
rxn30380_c: (2-amino-4-hydroxy-7,8-dihydropteridin-6-yl)methyl-diphosphate:4-aminobenzoate 2-amino-4-hydroxydihydropteridine-6-methenyltransferase | ABEE + 2-Amino-4-hydroxy-6-hydroxymethyl-7-8-dihydropteridinediphosphate => PPi + Dihydropteroate | cytosol | 2.5.1.15 | gva:HMPREF0424_0665 | -
rxn19488_c: 7,8-dihydrofolate synthetase | Dihydropteroate + ATP + L-Glutamate => ADP + Phosphate + H+ + Dihydrofolate | cytosol | 6.3.2.12, 6.3.2.17 | gva:HMPREF0424_0464 | -
rxn30369_c: 2-Amino-4-hydroxy-6-hydroxymethyl-7,8-dihydropteridine:4- | ABEE + 6-hydroxymethyl dihydropterin <=> H2O + Dihydropteroate | cytosol | 2.5.1.15 | gva:HMPREF0424_0665 | -
rxn00302_c: Gtp 8,9-Hydrolase | H2O + GTP => Formamidopyrimidine nucleoside triphosphate + H+ | cytosol | 3.5.4.16 | fmo:C4N19_01830 | -
rxn03419_c: Formamidopyrimidine Nucleoside Triphosphate Amidohydrolase | H2O + Formamidopyrimidine nucleoside triphosphate <=> 2,5-Diaminopyrimidine nucleoside triphosphate + Formate + H+ | cytosol | 3.5.4.16 | fmo:C4N19_01830 | -
rxn03421_c: 2,5-Diaminopyrimidine Nucleoside Triphosphate Mutase | 2,5-Diaminopyrimidine nucleoside triphosphate <=> 2,5-Diamino-6-(5'-triphosphoryl-3',4'-trihydroxy-2'-oxopentyl)- amino-4-oxopyrimidine | cytosol | 3.5.4.16 | fmo:C4N19_01830 | -
rxn03174_c: 2-Amino-4-Hydroxy-6-(Erythro-1,2,3-Trihydroxypropyl) Dihydropteridine Triphosphate Hydrolase | 2,5-Diamino-6-(5'-triphosphoryl-3',4'-trihydroxy-2'-oxopentyl)- amino-4-oxopyrimidine => 7,8-Dihydroneopterin 3'-triphosphate + H2O | cytosol | 3.5.4.16 | fmo:C4N19_01830 | -
rxn24829_c: Molybdenum Cofactor Biosynthesis Protein 1 | H2O + GTP => 8-amino-2,12,12-trihydroxy-4,4a,5a,6,9,10,11,11a,12,12a-decahydro-[1,3,2]dioxaphosphinino[4',5':5,6]pyrano[3,2-g]pteridine 2-oxide + PPi + H+ | cytosol | 4.1.99.18 | mtuh:I917_06110 | -
rxn20499_c: Aminodeoxychorismate Synthase | L-Glutamine + Chorismate <=> ADC + L-Glutamate | cytosol | 2.6.1.85 | rha:RHA1_ro06665 | -